Cardiolipin Biosynthesis CL(13:0/13:0/i-13:0/i-21:0) (SMP0665847)

Organism: Rattus norvegicus
Category: Metabolite Pathway / Metabolic
Propagated by homology from SMP0225346

Description:
Cardiolipin (CL) is an important component of the inner mitochondrial membrane where it constitutes about 20% of the total lipid composition. It is essential for the optimal function of numerous enzymes that are involved in mitochondrial energy metabolism (Wikipedia). Cardiolipin biosynthesis occurs mainly in the mitochondria, but there also exists an alternative synthesis route for CDP-diacylglycerol that takes place in the endoplasmic reticulum. This second route may supplement this pathway. All membrane-localized enzymes are coloured dark green in the image. First, dihydroxyacetone phosphate (or glycerone phosphate) from glycolysis is used by the cytosolic enzyme glycerol-3-phosphate dehydrogenase [NAD(+)] to synthesize sn-glycerol 3-phosphate. Second, the mitochondrial outer membrane enzyme glycerol-3-phosphate acyltransferase esterifies an acyl-group to the sn-1 position of sn-glycerol 3-phosphate to form 1-acyl-sn-glycerol 3-phosphate (lysophosphatidic acid or LPA). Third, the enzyme 1-acyl-sn-glycerol-3-phosphate acyltransferase converts LPA into phosphatidic acid (PA or 1,2-diacyl-sn-glycerol 3-phosphate) by esterifying an acyl-group to the sn-2 position of the glycerol backbone. PA is then transferred to the inner mitochondrial membrane to continue cardiolipin synthesis. Fourth, magnesium-dependent phosphatidate cytidylyltransferase catalyzes the conversion of PA into CDP-diacylglycerol. Fifth, CDP-diacylglycerol--glycerol-3-phosphate 3-phosphatidyltransferase synthesizes phosphatidylglycerophosphate (PGP). Sixth, phosphatidylglycerophosphatase and protein-tyrosine phosphatase dephosphorylates PGP to form phosphatidylglycerol (PG). Last, cardiolipin synthase catalyzes the synthesis of cardiolipin by transferring a phosphatidyl group from a second CDP-diacylglycerol to PG. It requires a divalent metal cation cofactor.

References:
PMID 15057822, PMID 22673903, PMID 15489334, PMID 15632090